BPE_RA11 (Devlin-Moyer/macaw): tetrapyrrole biosynthesis I (from glutamate)
Organism: an organism or community that the file does not name
5 reactions and 5 genes.

- Charged-GLT-tRNAs + NADPH + H+ → GLT-tRNAs + (S)-4-amino-5-oxopentanoate + NADP+ in the system. glutamyl-tRNA reductase (EC 1.2.1.70), encoded by BP0677.
- ATP + L-glutamate + GLT-tRNAs → AMP + Charged-GLT-tRNAs + diphosphate in the system. glutamyl-tRNAGlu synthetase;glutamatemdashtRNA ligase (EC 6.1.1.17), encoded by BP2978.
- (S)-4-amino-5-oxopentanoate → 5-aminolevulinate in the system. glutamate-1-semialdehyde aminotransferase;glutamate-1-semialdehyde 2,1-aminomutase (EC 5.4.3.8), encoded by BP0315.
- 2 5-aminolevulinate → porphobilinogen + H+ + 2 H2O in the system. porphobilinogen synthase (EC 4.2.1.24), encoded by BP3648.
- 4 porphobilinogen + H2O → 4 ammonium + preuroporphyrinogen in the system. porphobilinogen deaminase;hydroxymethylbilane synthase (EC 2.5.1.61), encoded by BP2537.